GCA_036503815.1 (dienerlab/2026_strain_course): pyruvate fermentation to (R)-acetoin I
Organism: an organism or community that the file does not name
10 reactions and 10 genes.

1. Acetoin:NAD+ oxidoreductase, EC 1.1.1.303
   NAD + ACTN <-> H+ + NADH + DTYL  (cytosol)
   Genes: AP027764_1_1387 or AP027764_1_1452 or AP027764_1_4414

2. (R)-Acetoin:NAD+ oxidoreductase, EC 1.1.1.303
   NADP + ACTN <-> H+ + NADPH + DTYL  (cytosol)
   Genes: AP027764_1_1387 or AP027764_1_1452 or AP027764_1_4414

3. (R)-Acetoin:NAD+ oxidoreductase, EC 1.1.1.303
   NAD + (-)-acetoin <-> H+ + NADH + DTYL  (cytosol)
   Genes: AP027764_1_1387 or AP027764_1_1452 or AP027764_1_4414

4. pyruvate:pyruvate acetaldehydetransferase (decarboxylating), EC 2.2.1.6
   H+ + 2 Pyruvate -> CO2 + ALCTT  (cytosol)
   Genes: (AP027764_1_1433 or AP027764_1_2954 or AP027764_1_32 or AP027764_1_3300 or AP027764_1_3743 or AP027764_1_4496) and AP027764_1_3742

5. 2-Acetolactate pyruvate-lyase (carboxylating), EC 2.2.1.6
   ALCTT + TPP <-> Pyruvate + 2-Hydroxyethyl-ThPP  (cytosol)
   Genes: (AP027764_1_1433 or AP027764_1_2954 or AP027764_1_32 or AP027764_1_3300 or AP027764_1_3743 or AP027764_1_4496) and AP027764_1_3742

6. pyruvate:thiamin diphosphate acetaldehydetransferase (decarboxylating), EC 2.2.1.6
   H+ + Pyruvate + TPP -> CO2 + 2-Hydroxyethyl-ThPP  (cytosol)
   Genes: (AP027764_1_1433 or AP027764_1_2954 or AP027764_1_32 or AP027764_1_3300 or AP027764_1_3743 or AP027764_1_4496) and AP027764_1_3742

7. (S)-2-Aceto-2-hydroxybutanoate pyruvate-lyase (carboxylating), EC 2.2.1.6
   2-Hydroxyethyl-ThPP + 2-Oxobutyrate <-> TPP + 2-Aceto-2-hydroxybutanoate  (cytosol)
   Genes: (AP027764_1_1433 or AP027764_1_2954 or AP027764_1_32 or AP027764_1_3300 or AP027764_1_3743 or AP027764_1_4496) and AP027764_1_3742

8. (S)-2-Acetolactate pyruvate-lyase (carboxylating), EC 2.2.1.6
   TPP + (2S)-2-hydroxy-2-methyl-3-oxobutanoate <-> Pyruvate + 2-Hydroxyethyl-ThPP  (cytosol)
   Genes: (AP027764_1_1433 or AP027764_1_2954 or AP027764_1_32 or AP027764_1_3300 or AP027764_1_3743 or AP027764_1_4496) and AP027764_1_3742

9. pyruvate:2-oxobutanoate acetaldehydetransferase (decarboxylating), EC 2.2.1.6
   H+ + Pyruvate + 2-Oxobutyrate -> CO2 + 2-Aceto-2-hydroxybutanoate  (cytosol)
   Genes: (AP027764_1_1433 or AP027764_1_2954 or AP027764_1_32 or AP027764_1_3300 or AP027764_1_3743 or AP027764_1_4496) and AP027764_1_3742

10. pyruvate:pyruvate acetaldehydetransferase (decarboxylating), EC 2.2.1.6
   H+ + 2 Pyruvate -> CO2 + (2S)-2-hydroxy-2-methyl-3-oxobutanoate  (cytosol)
   Genes: (AP027764_1_1433 or AP027764_1_2954 or AP027764_1_32 or AP027764_1_3300 or AP027764_1_3743 or AP027764_1_4496) and AP027764_1_3742